Lactobacillus casei strain P3 (Tjmoutinho/Lactobacillus): Nicotinate and nicotinamide metabolism
Organism: Lacticaseibacillus casei
10 reactions and 9 genes.
The model file names no subsystems; reactions are grouped by the subsystem or pathway that their identifiers have in BiGG, VMH, KEGG or MetaCyc, so a group may be only a fragment of its pathway.

1. N-Ribosylnicotinamide:orthophosphate ribosyltransferase, EC 2.4.2.1
   Phosphate + N-Ribosylnicotinamide <-> H+ + Nicotinamide + Ribose 1-phosphate  (cytosol)
   Genes: 1582__SBML_DOThSBML_DOT__peg_._1683

2. Nicotinamide amidohydrolase, EC 3.5.1.19, 3.5.1.4
   H2O + Nicotinamide -> NH3 + Niacin  (cytosol)
   Genes: 1582__SBML_DOThSBML_DOT__peg_._2742

3. Nicotinate D-ribonucleoside:orthophosphate ribosyltransferase, EC 2.4.2.1
   Phosphate + Nicotinate D-ribonucleoside <-> H+ + Niacin + Ribose 1-phosphate  (cytosol)
   Genes: 1582__SBML_DOThSBML_DOT__peg_._1683

4. Nicotinate D-ribonucleotide:diphosphate phosphoribosyltransferase, EC 2.4.2.11
   PPi + Nicotinate ribonucleotide <-> PRPP + Niacin  (cytosol)
   Genes: 1582__SBML_DOThSBML_DOT__peg_._2741 or 1582__SBML_DOThSBML_DOT__peg_._2805

5. Nicotinate-nucleotide:pyrophosphate phosphoribosyltransferase (carboxylating), EC 2.4.2.19
   H+ + PRPP + Quinolinate -> CO2 + PPi + Nicotinate ribonucleotide  (cytosol)
   Genes: 1582__SBML_DOThSBML_DOT__peg_._58

6. ATP:nicotinamide-nucleotide adenylyltransferase, EC 2.7.7.1, 2.7.7.18
   ATP + Nicotinate ribonucleotide <-> PPi + Deamido-NAD  (cytosol)
   Genes: 1582__SBML_DOThSBML_DOT__peg_._2194 or 1582__SBML_DOThSBML_DOT__peg_._2194

7. deamido-NAD+:ammonia ligase (AMP-forming), EC 6.3.1.5, 6.3.5.1
   ATP + NH3 + Deamido-NAD -> NAD + PPi + AMP + 2 H+  (cytosol)
   Genes: 1582__SBML_DOThSBML_DOT__peg_._2807

8. ATP:N-ribosylnicotinamide 5'-phosphotransferase, EC 2.7.1.22
   ATP + N-Ribosylnicotinamide <-> ADP + H+ + Nicotinamide ribonucleotide  (cytosol)
   Genes: 1582__SBML_DOThSBML_DOT__peg_._2321

9. ATP:nicotinamide-nucleotide adenylyltransferase, EC 2.7.7.1, 2.7.7.18
   ATP + Nicotinamide ribonucleotide <-> NAD + PPi  (cytosol)
   Genes: 1582__SBML_DOThSBML_DOT__peg_._2194

10. ATP:NAD+ 2'-phosphotransferase, EC 2.7.1.23
   ATP + NAD <-> NADP + ADP + H+  (cytosol)
   Genes: 1582__SBML_DOThSBML_DOT__peg_._368